One subsystem of AGORA2 Helicobacter pylori BCS100H1, a genome-scale metabolic model of Helicobacter pylori BCS100H1, version 2.01: 3 reactions and 3 genes.
Reactions are grouped by the subsystem they have in other AGORA2 strains.

- 6,7-dihydrobiopterin + H+ + NADH -> NAD+ + 5,6,7,8-tetrahydrobiopterin in the cytoplasm. 6, 7-Dihydropteridine Reductase (EC 1.5.1.34), encoded by HPBCS100H1_RS07585 or HPBCS100H1_RS03765.
- GTP + H2O -> 7,8-dihydroneopterin 3-triphosphate(4-) + Formate + H+ in the cytoplasm. GTP Cyclohydrolase I (EC 3.5.4.16), encoded by 981210.3.1525_1.peg.
- 6,7-dihydrobiopterin + H+ + NADPH -> NADP+ + 5,6,7,8-tetrahydrobiopterin in the cytoplasm. NADPH:6, 7-Dihydropteridine Oxidoreductase Ec:1.5.1.34, encoded by HPBCS100H1_RS07585 or HPBCS100H1_RS03765.

Subsystem: Tetrahydrobiopterin metabolism